MetaCyc:adenosine nucleotides degradation I in an organism or community that the file does not name
Subsystem of Model Exported from COBRA Toolbox (emilpaulitz/PCM), a genome-scale metabolic model of an organism or community that the file does not name. It holds 4 reactions.

reaction | equation | compartment | EC | gene rule | PMID
R00181: AMP aminohydrolase | Adenosine 5-monophosphate + H2O, water + H+, proton → Inosine 5-Monophosphate + Ammonia | chloroplast | - | - | -
R01130: IMP:NAD+ oxidoreductase | H2O, water + H+, proton + Inosine 5-Monophosphate + NAD+ → NADH + Xanthosine 5'-phosphate | chloroplast | - | - | -
R01130_REV: IMP:NAD+ oxidoreductase (reversible) | NADH + Xanthosine 5'-phosphate → H2O, water + H+, proton + Inosine 5-Monophosphate + NAD+ | chloroplast | - | - | -
R01770: inosine ribohydrolase | H2O, water + Inosine → Hypoxanthine + D-Ribose | chloroplast | - | - | -